One subsystem of Path2Models BMID000000140750, a genome-scale metabolic model of Methanosalsum zhilinae (strain DSM 4017 / NBRC 107636 / OCM 62 / WeN5): 9 reactions and 11 genes.
The model assigns no subsystems; reactions are grouped by the KEGG pathway of their KEGG reaction, so a group may be only a fragment of its pathway. Arrows are two-way because the pipeline did not curate directions.

1. GTP 8,9-lyase (cyclic pyranopterin monophosphate-forming), EC 4.1.99.18
   H2O + GTP ⇌ diphosphate(3-) + cyclic pyranopterin monophosphate hydrate  (intracellular)
   Genes: moaA or moaC

2. R09395
   cyclic pyranopterin monophosphate hydrate + 2 a sulfur acceptor ⇌ Molybdopterin  (intracellular)
   Genes: MZHIL_RS05050 or MZHIL_RS09220

3. 2-amino-4-hydroxy-6-hydroxymethyl-7,8-dihydropteridine-diphosphate:4-aminobenzoate 2-amino-4-hydroxydihydropteridine-6-methenyltransferase, EC 2.5.1.15
   2-Amino-4-hydroxy-6-hydroxymethyl-7,8-dihydropteridine diphosphate + 4-aminobenzoate ⇌ diphosphate(3-) + 7,8-dihydropteroate  (intracellular)
   Genes: folP or MetaCyc_GHPZ_1164_MONOMER or MetaCyc_GHPZ_68_MONOMER

4. 2-amino-4-hydroxy-6-hydroxymethyl-7,8-dihydropteridine:4-aminobenzoate 2-amino-4-hydroxydihydropteridine-6-methenyltransferase, EC 2.5.1.15
   H2O + 7,8-dihydropteroate ⇌ 4-aminobenzoate + 2-amino-6-(hydroxymethyl)-7,8-dihydropteridin-4-ol  (intracellular)
   Genes: folP

5. 4-amino-4-deoxychorismate pyruvate-lyase, EC 4.1.3.38
   H(+) + pyruvate + 4-aminobenzoate ⇌ 4-amino-4-deoxychorismate(1-)  (intracellular)
   Genes: MetaCyc_GHPZ_112_MONOMER

6. chorismate:L-glutamine aminotransferase, EC 2.6.1.85
   chorismate(2-) + L-glutamine zwitterion ⇌ 4-amino-4-deoxychorismate(1-) + L-glutamate  (intracellular)
   Genes: MetaCyc_GHPZ_353_MONOMER

7. 7-carboxy-7-carbaguanine:ammonia ligase (ADP-forming), EC 6.3.4.20
   H(+) + H2O + 7-cyano-7-deazaguanine + ADP + phosphate ⇌ NH4(+) + ATP + 7-carboxy-7-deazaguanine  (intracellular)
   Genes: queC

8. 2-amino-4-hydroxy-6-(erythro-1,2,3-trihydroxypropyl) dihydropteridine triphosphate lyase, EC 4.2.3.12
   H(+) + triphosphate(4-) + 6-pyruvoyl-5,6,7,8-tetrahydropterin ⇌ H(+) + 7,8-dihydroneopterin 3'-triphosphate(4-)  (intracellular)
   Genes: queD

9. 7,8-dihydroneopterin 3'-triphosphate acetaldehyde-lyase (6-carboxy-5,6,7,8-tetrahydropterin and triphosphate-forming), EC 4.1.2.50
   H(+) + H2O + 7,8-dihydroneopterin 3'-triphosphate(4-) ⇌ 2 H(+) + 6-carboxy-5,6,7,8-tetrahydropterin + triphosphate(4-) + acetaldehyde  (intracellular)
   Genes: queD

Subsystem: Folate biosynthesis